Glycerolipid metabolism in Levilactobacillus brevis
Subsystem of Lactobacillus brevis TMW 1.313 (Tjmoutinho/Lactobacillus), a genome-scale metabolic model of Levilactobacillus brevis. It holds 5 reactions and 9 genes.
The model file names no subsystems; reactions are grouped by the subsystem or pathway that their identifiers have in BiGG, VMH, KEGG or MetaCyc, so a group may be only a fragment of its pathway.

1. glycerol:NAD+ 2-oxidoreductase, EC 1.1.1.6
   NAD + Glycerol <=> NADH + H+ + Glycerone  (cytosol)
   Genes: 1580__SBML_DOT4SBML_DOT__peg_._144 or 1580__SBML_DOT4SBML_DOT__peg_._144

2. ATP:glycerol 3-phosphotransferase, EC 2.7.1.30
   ATP + Glycerol <=> ADP + H+ + Glycerol-3-phosphate  (cytosol)
   Genes: 1580__SBML_DOT4SBML_DOT__peg_._1982 or 1580__SBML_DOT4SBML_DOT__peg_._695

3. Glycerol:NAD+ oxidoreductase, EC 1.1.1.-, 1.1.1.1, 1.1.1.21
   NAD + Glycerol <=> NADH + H+ + D-Glyceraldehyde  (cytosol)
   Genes: 1580__SBML_DOT4SBML_DOT__peg_._2148 or 1580__SBML_DOT4SBML_DOT__peg_._286 or 1580__SBML_DOT4SBML_DOT__peg_._553 or 1580__SBML_DOT4SBML_DOT__peg_._722

4. D-Glyceraldehyde:NAD+ oxidoreductase, EC 1.2.1.3
   H2O + NAD + D-Glyceraldehyde => NADH + 2 H+ + Glycerate  (cytosol)
   Genes: 1580__SBML_DOT4SBML_DOT__peg_._521

5. propane-1,3-diol:NAD+ 1-oxidoreductase, EC 1.1.1.202
   NAD + 1,3-Propanediol <=> NADH + H+ + 3-Hydroxypropanal  (cytosol)
   Genes: 1580__SBML_DOT4SBML_DOT__peg_._182 or 1580__SBML_DOT4SBML_DOT__peg_._182